Lipoic acid metabolism in Lactobacillus reuteri (strain ATCC 55730 / SD2112)
Subsystem of Path2Models BMID000000141561, a genome-scale metabolic model of Lactobacillus reuteri (strain ATCC 55730 / SD2112). It holds 2 reactions and 3 genes.
The model assigns no subsystems; reactions are grouped by the KEGG pathway of their KEGG reaction, so a group may be only a fragment of its pathway. Arrows are two-way because the pipeline did not curate directions.

1. R07771, EC 2.7.7.63
   AMP + a [lipoyl-carrier protein] N6-lipoyl-L-lysine ⇌ lipoyl-AMP(1-) + apoprotein  (intracellular)
   Genes: HMPREF0538_20853
   KEGG R07771

2. ATP:lipoate adenylyltransferase, EC 2.7.7.63
   H(+) + lipoate + ATP ⇌ diphosphate(3-) + lipoyl-AMP(1-)  (intracellular)
   Genes: HMPREF0538_20853 or MetaCyc_GH1M_896_MONOMER or MetaCyc_GH1M_1460_MONOMER
   KEGG R07770